M_xanthus_model_V4 (BondonMickael/M_xanthus-E_coli-Predation): Inorganic Ion Transport and Metabolism
Organism: an organism or community that the file does not name
6 reactions and 62 genes.
The model file names no subsystems; reactions are grouped by the subsystem or pathway that their identifiers have in BiGG, VMH, KEGG or MetaCyc, so a group may be only a fragment of its pathway.

1. potassium irreversible transport via proton symporter (rxn05595_c), EC 2.A.37.-.-
   H+ [extracellular space] + K+ [extracellular space] <=> H+ [cytosol] + K+ [cytosol]
   Genes: MXAN_0341

2. phosphate-transporting ATPase [c] (rxn05145_c), EC 7.3.2.1, 3.6.3.27
   ATP [cytosol] + H2O [cytosol] + Phosphate [extracellular space] => ADP [cytosol] + H+ [cytosol] + 2 Phosphate [cytosol]
   Genes: (MXAN_4789 and MXAN_4791 and MXAN_4790 and MXAN_4788) or (MXAN_1124 and MXAN_2833 and MXAN_4074 and MXAN_0559 and MXAN_0995 and MXAN_2430 and MXAN_6402 and MXAN_3718 and MXAN_1377 and MXAN_4174 and MXAN_0596 and MXAN_2407 and MXAN_3986 and MXAN_1060 and MXAN_3208 and MXAN_7226 and MXAN_6765 and MXAN_4586 and MXAN_5712 and MXAN_5699 and MXAN_3911 and MXAN_1547 and MXAN_7145 and MXAN_1597 and MXAN_6003 and MXAN_4750 and MXAN_7144 and MXAN_1790 and MXAN_5168 and MXAN_0629 and MXAN_6475 and MXAN_0622 and MXAN_4102 and MXAN_5584 and MXAN_3908 and MXAN_0554 and MXAN_3339 and MXAN_4878 and MXAN_0250)

3. Copper-transporting ATPase [c] (rxn05528_c), EC 3.6.3.4, 3.6.3.-
   ATP [cytosol] + Cu2+ [cytosol] + H2O [cytosol] => ADP [cytosol] + Cu2+ [extracellular space] + H+ [cytosol] + Phosphate [cytosol]
   Genes: MXAN_5794 and MXAN_6281 and MXAN_5984 and MXAN_3415 and MXAN_3421 and MXAN_3422 and MXAN_5543 and MXAN_3423 and MXAN_0979 and MXAN_4270

4. sulfate-transporting ATPase [c] (rxn05153_c), EC 3.6.3.25
   ATP [cytosol] + H2O [cytosol] + Sulfate [extracellular space] => ADP [cytosol] + H+ [cytosol] + Phosphate [cytosol] + Sulfate [cytosol]
   Genes: MXAN_5807 or (MXAN_4820 and MXAN_4818 and MXAN_4821 and MXAN_4819)

5. K(+)-importing ATPase [c] (rxn08762_c), EC 3.6.3.12, 3.6.3.10
   ATP [cytosol] + H2O [cytosol] + K+ [extracellular space] => ADP [cytosol] + H+ [cytosol] + K+ [cytosol] + Phosphate [cytosol]
   Genes: MXAN_0165 and MXAN_0164 and MXAN_0166

6. enterobactin Fe(III) binding (spontaneous) (rxn08502_e)
   fe3 + Enterobactin <=> Fe-enterochlin  (extracellular space)